Xenobiotics metabolism in Escherichia coli O104 H4 str 2009EL 2071
Subsystem of AGORA2 Escherichia coli O104 H4 str 2009EL 2071, a genome-scale metabolic model of Escherichia coli O104 H4 str 2009EL 2071, version 2.01. It holds 34 reactions and 42 genes.

1. 2-Aryl-2-methylmalonate carboxy-lyase
   2-Aryl-2-methylmalonate + proton ⇌ 2-Arylpropionate + Carbon dioxide  (cytosol)
   Genes: O3O_RS07760 or WP_001283505.1

2. alcophosphamide:NAD+ oxidoreductase
   Aldophosphamide + proton + Nicotinamide adenine dinucleotide - reduced ⇌ Alcophosphamide + Nicotinamide adenine dinucleotide  (cytosol)
   Genes: O3O_RS23530 or WP_000737352.1 or O3O_RS21030 or WP_000061766.1 or O3O_RS29400 or O3O_RS00865 or WP_001386983.1 or O3O_RS13570 or O3O_RS14985 or O3O_RS25905

3. 2-carboxybenzaldehyde dehydrogenase
   Water + Nicotinamide adenine dinucleotide + o-Formylbenzoic acid ⇌ 2 proton + Nicotinamide adenine dinucleotide - reduced + Phthalate  (cytosol)
   Genes: WP_001289162.1 or O3O_RS01895 or WP_000799956.1

4. Cyclohexylamine:oxygen oxidoreductase (deaminating)
   Cyclohexylamine + Water + O2 → Cyclohexanone + Hydrogen peroxide + Ammonium  (cytosol)
   Genes: O3O_RS06730 or WP_001094498.1

5. (1-Hydroxycyclohexan-1-yl)acetyl-CoA cyclohexanone-lyase
   (1-Hydroxycyclohexan-1-yl)acetyl-CoA ⇌ Acetyl-CoA + Cyclohexanone + proton  (cytosol)
   Genes: O3O_RS20900 or WP_001013499.1

6. cis-3-Chloro-2-propene-1-ol:NAD+ oxidoreductase
   cis-3-Chloro-2-propene-1-ol + Nicotinamide adenine dinucleotide ⇌ cis-3-Chloroallyl aldehyde + proton + Nicotinamide adenine dinucleotide - reduced  (cytosol)
   Genes: O3O_RS29400 or WP_000061766.1 or O3O_RS00865 or WP_001386983.1 or O3O_RS23530 or WP_000737352.1 or O3O_RS21030 or O3O_RS25905 or O3O_RS13570 or O3O_RS14985

7. Malonyl-CoA:3,4-dichloroaniline N-malonyltransferase
   3,4-Dichloroaniline + Malonyl-CoA ⇌ N-(3,4-Dichlorophenyl)-malonamate + Coenzyme A  (cytosol)
   Genes: O3O_RS13645 or WP_000187905.1

8. Dichloromethane chloride-lyase (chloride-hydrolysing)
   Dichloromethane + Water ⇌ 2 Hydrochloric Acid + formaldehyde  (cytosol)
   Genes: O3O_RS26295 or WP_000281680.1 or O3O_RS03770

9. formaldehyde:NAD+ oxidoreductase (mycothiol-formylating)
   formaldehyde + Mycothiol + Nicotinamide adenine dinucleotide ⇌ proton + Nicotinamide adenine dinucleotide - reduced + S-Formylmycothiol  (cytosol)
   Genes: O3O_RS01895 or WP_000799956.1 or WP_001289162.1

10. 5,6-dihydro-5-fluorouracil amidohydrolase
   5,6-Dihydro-5-fluorouracil + Water ⇌ alpha-Fluoro-beta-ureidopropionic acid + proton  (cytosol)
   Genes: O3O_RS24150 or O3O_RS00440

11. 5-deoxy-5-fluorocytidine aminohydrolase
   5-Deoxy-5-fluorocytidine + Water + proton ⇌ 5-Deoxy-5-fluorouridine + Ammonium  (cytosol)
   Genes: O3O_RS20025

12. N-Formimino-L-aspartate iminohydrolase
   Water + N-Formimino-L-aspartate ⇌ N-Formyl-L-aspartate + Ammonium  (cytosol)
   Genes: O3O_RS20090

13. ATP:5-fluorodeoxyuridine 5-phosphotransferase
   5-Fluorodeoxyuridine + ATP ⇌ 5-Fluorodeoxyuridine monophosphate + ADP  (cytosol)
   Genes: WP_001173673.1

14. ATP:5-fluorouridine 5-phosphotransferase
   5-Fluorouridine + ATP ⇌ 5-Fluorouridine monophosphate + ADP  (cytosol)
   Genes: O3O_RS05625 or WP_000808376.1

15. 5-fluorouridine monophosphate:diphosphate phospho-alpha-D-ribosyl-transferase
   5-Fluorouracil + proton + 5-Phospho-alpha-D-ribose 1-diphosphate ⇌ 5-Fluorouridine monophosphate + Diphosphate  (cytosol)
   Genes: O3O_RS08195 or WP_000334218.1

16. ATP:guanidinoethyyl-methyl-phosphate phosphotransferase
   ATP + Guanidinoethyl methyl phosphate ⇌ ADP + proton + N-Phosphoguanidinoethyl methyl phosphate  (cytosol)
   Genes: O3O_RS07120 or WP_000529576.1

17. 4-Hydroxybenzoylformate carboxy-lyase
   4-Hydroxybenzoylformate + proton ⇌ 4-Hydroxybenzaldehyde (iJN746) + Carbon dioxide  (cytosol)
   Genes: O3O_RS11375

18. Trichloroethanol:NAD+ Oxidoreductase, EC 1.1.1.1
   Chloral Hydrate + proton + Nicotinamide adenine dinucleotide - reduced → Trichloroethanol + Water + Nicotinamide adenine dinucleotide  (cytosol)
   Genes: O3O_RS29400 or WP_000061766.1 or WP_001386983.1 or O3O_RS00865 or O3O_RS23530 or O3O_RS21030 or WP_000737352.1 or O3O_RS25905 or O3O_RS14985 or O3O_RS13570

19. 4-Hydroxymethylsalicylaldehyde: NAD+ Oxidoreductase
   2-Hydroxy-4-hydroxymethyl-benzaldehyde + Water + Nicotinamide adenine dinucleotide ⇌ 4-Hydroxymethylsalicylate + 2 proton + Nicotinamide adenine dinucleotide - reduced  (cytosol)
   Genes: WP_001289162.1 or WP_000799956.1 or O3O_RS01895

20. 1-Hydroxy-2-naphthaldehyde: NAD+ Oxidoreductase
   1-Hydroxy-2-naphthaldehyde + Water + Nicotinamide adenine dinucleotide ⇌ 1-Hydroxy-2-naphthoate + 2 proton + Nicotinamide adenine dinucleotide - reduced  (cytosol)
   Genes: WP_000799956.1 or O3O_RS01895 or WP_001289162.1

21. 2-hydroxy-6-oxocyclohexane-1-carbonyl-CoA hydrolase (decyclizing)
   6-Oxo-2-hydroxycyclohexane-1-carboxyl-CoA + Water ⇌ 3-Hydroxypimelyl-CoA + proton  (cytosol)
   Genes: O3O_RS08960 or O3O_RS20885

22. 4-hydroxy-5-phenyltetrahydro-1,3-oxazin-2-one:NAD+ oxidoreductase
   4-Hydroxy-5-phenyltetrahydro-1,3-oxazin-2-one + Nicotinamide adenine dinucleotide ⇌ 5-Phenyl-1,3-oxazinane-2,4-dione + proton + Nicotinamide adenine dinucleotide - reduced  (cytosol)
   Genes: O3O_RS25905 or O3O_RS13570 or O3O_RS14985 or WP_000061766.1 or O3O_RS29400 or O3O_RS00865 or WP_001386983.1 or O3O_RS23530 or WP_000737352.1 or O3O_RS21030

23. 3-Isopropylbut-3-enoyl-CoA thioesterase
   3-Isopropylbut-3-enoyl-CoA + Water ⇌ 3-Isopropylbut-3-enoic acid + Coenzyme A + 2 proton  (cytosol)
   Genes: O3O_RS20885 or O3O_RS08960

24. 2-Ketocyclohexane-1-carboxyl-CoA Hydrolase
   2-Oxocyclohexane-1-carbonyl-CoA + Water ⇌ 2 proton + Pimeloyl-CoA  (cytosol)
   Genes: O3O_RS20885 or O3O_RS08960

25. ATP:5-methyldeoxycytidine-5-phosphate phosphotransferase
   ATP + Deoxy-5-methylcytidylate ⇌ 5-Methyldeoxycytidine diphosphate + ADP  (cytosol)
   Genes: WP_000224573.1

26. 3-Methylsalicylaldehyde: NAD+ Oxidoreductase
   Water + 2-Hydroxy-3-methylbenzaldehyde + Nicotinamide adenine dinucleotide ⇌ 3-Methylsalicylate + 2 proton + Nicotinamide adenine dinucleotide - reduced  (cytosol)
   Genes: O3O_RS01895 or WP_000799956.1 or WP_001289162.1

27. 1-Naphthaldehyde: NAD+ Oxidoreductase
   1-Naphthaldehyde + Water + Nicotinamide adenine dinucleotide ⇌ alpha-Naphthoic acid + 2 proton + Nicotinamide adenine dinucleotide - reduced  (cytosol)
   Genes: WP_000799956.1 or O3O_RS01895 or WP_001289162.1

28. 2-Naphthaldehyde: NAD+ Oxidoreductase
   2-Naphthaldehyde + Water + Nicotinamide adenine dinucleotide ⇌ beta-Naphthoic acid + 2 proton + Nicotinamide adenine dinucleotide - reduced  (cytosol)
   Genes: O3O_RS01895 or WP_000799956.1 or WP_001289162.1

29. Penicillin hydrolase
   Water + Penicillin ⇌ proton + Penicilloic acid  (cytosol)
   Genes: O3O_RS24150 or O3O_RS00440

30. Penicillin G Hydrolase
   Water + Penicillin G → Benzylpenicilloic acid + proton  (cytosol)
   Genes: O3O_RS24150 or O3O_RS00440

31. 2-phenyl-1,3-propanediol monocarbamate:NAD+ oxidoreductase
   2-Phenyl-1,3-propanediol monocarbamate + Nicotinamide adenine dinucleotide ⇌ 3-Carbamoyl-2-phenylpropionaldehyde + proton + Nicotinamide adenine dinucleotide - reduced  (cytosol)
   Genes: O3O_RS00865 or WP_001386983.1 or WP_000061766.1 or O3O_RS29400 or WP_000737352.1 or O3O_RS21030 or O3O_RS23530 or O3O_RS25905 or O3O_RS13570 or O3O_RS14985

32. trans-3-Chloro-2-propene-1-ol:NAD+ oxidoreductase
   Nicotinamide adenine dinucleotide + trans-3-Chloro-2-propene-1-ol ⇌ proton + Nicotinamide adenine dinucleotide - reduced + trans-3-Chloroallyl aldehyde  (cytosol)
   Genes: O3O_RS13570 or O3O_RS14985 or O3O_RS25905 or O3O_RS23530 or WP_000737352.1 or O3O_RS21030 or O3O_RS29400 or WP_000061766.1 or O3O_RS00865 or WP_001386983.1

33. 6-thioinosine 5-monophosphate:NAD+ oxidoreductase
   6-Thioinosine 5-monophosphate + Water + Nicotinamide adenine dinucleotide ⇌ 6-Thioxanthine 5-monophosphate + proton + Nicotinamide adenine dinucleotide - reduced  (cytosol)
   Genes: WP_001299507.1

34. ATP:viomycin O-phosphotransferase
   ATP + Viomycin ⇌ ADP + proton + O-Phosphoviomycin  (cytosol)
   Genes: O3O_RS24980 or WP_000002907.1

Genes: O3O_RS07760, WP_001283505.1, O3O_RS23530, WP_000737352.1, O3O_RS21030, WP_000061766.1, O3O_RS29400, O3O_RS00865, WP_001386983.1, O3O_RS13570, O3O_RS14985, O3O_RS25905, WP_001289162.1, O3O_RS01895, WP_000799956.1, O3O_RS06730, WP_001094498.1, O3O_RS13645, WP_000187905.1, O3O_RS26295, WP_000281680.1, O3O_RS03770, O3O_RS24150, O3O_RS00440, O3O_RS20025, O3O_RS20090, WP_001173673.1, O3O_RS05625, WP_000808376.1, O3O_RS08195, WP_000334218.1, O3O_RS07120, WP_000529576.1, O3O_RS11375, O3O_RS20900, WP_001013499.1, O3O_RS08960, O3O_RS20885, WP_000224573.1, WP_001299507.1, O3O_RS24980, WP_000002907.1